One subsystem of AGORA 1.03 Clostridium cellobioparum DSM 1351 = ATCC 15832, a genome-scale metabolic model of Clostridium cellobioparum DSM 1351 = ATCC 15832: 19 reactions and 29 genes.

1. D-Fructose 1-Phosphate D-Glyceraldehyde-3-Phosphate-Lyase, EC 4.1.2.13
   D-Fructose 1-phosphate <=> Dihydroxyacetone phosphate + D-Glyceraldehyde  (cytosol)
   Genes: g.240320.CDS.4623 or g.240320.CDS.4605 or g.240320.CDS.4204 or g.240320.CDS.874

2. L-fuculose 1-phosphate aldolase, EC 4.1.2.17
   L-Fuculose 1-phosphate <=> Dihydroxyacetone phosphate + (S)-lactaldehyde  (cytosol)
   Genes: g.240320.CDS.927

3. Rhamnulose-1-phosphate aldolase, EC 4.1.2.19
   L-Rhamnulose 1-phosphate <=> Dihydroxyacetone phosphate + (S)-lactaldehyde  (cytosol)
   Genes: g.240320.CDS.1181

4. Triokinase, EC 2.7.1.28
   ATP + D-Glyceraldehyde => ADP + Glyceraldehyde 3-phosphate + proton  (cytosol)
   Genes: g.240320.CDS.4451 or g.240320.CDS.1249 or g.240320.CDS.1675

5. L-fucose isomerase, EC 5.3.1.3
   L-fucose <=> L-fuculose  (cytosol)
   Genes: g.240320.CDS.816

6. Fucokinase, EC 2.7.1.52
   ATP + L-fucose => ADP + L-Fucose 1-phosphate + proton  (cytosol)
   Genes: g.240320.CDS.4459

7. Hexokinase (D-Mannose:ATP), EC 2.7.1.1, 2.7.1.7
   ATP + D-Mannose => ADP + proton + D-Mannose 6-phosphate  (cytosol)

8. Mannose-6-Phosphate Isomerase, EC 5.3.1.8
   D-Mannose 6-phosphate <=> D-Fructose 6-phosphate  (cytosol)
   Genes: (g.240320.CDS.3761 or g.240320.CDS.454 or g.240320.CDS.4530) or g.240320.CDS.2790

9. Phosphomannomutase, EC 5.4.2.8
   D-Mannose 1-phosphate <=> D-Mannose 6-phosphate  (cytosol)
   Genes: g.240320.CDS.1299 or g.240320.CDS.525 or g.240320.CDS.4507

10. mannose-1-phosphate guanylyltransferase, EC 2.7.7.13
   GTP + proton + D-Mannose 1-phosphate => GDP-alpha-D-mannose(2-) + Diphosphate  (cytosol)
   Genes: (g.240320.CDS.525 or g.240320.CDS.4507) or (g.240320.CDS.525 or g.240320.CDS.4507)

11. GDP-D-Mannose Dehydratase, EC 4.2.1.47
   GDP-alpha-D-mannose(2-) => GDP-4-dehydro-6-deoxy-alpha-D-mannose(2-) + Water  (cytosol)
   Genes: g.240320.CDS.3036

12. GDP-L-Fucose Synthase, EC 1.1.1.271
   GDP-4-dehydro-6-deoxy-alpha-D-mannose(2-) + proton + Nicotinamide adenine dinucleotide phosphate - reduced => GDP-L-fucose(2-) + Nicotinamide adenine dinucleotide phosphate  (cytosol)
   Genes: g.240320.CDS.3003

13. Mannose-1-Phosphate Guanylyltransferase (GDP), EC 2.7.7.22
   GDP + proton + D-Mannose 1-phosphate => GDP-alpha-D-mannose(2-) + hydrogenphosphate  (cytosol)
   Genes: g.240320.CDS.2940 or g.240320.CDS.2940

14. L-rhamnose isomerase, EC 5.3.1.14
   L-Rhamnose <=> L-Rhamnulose  (cytosol)
   Genes: g.240320.CDS.1250 or g.240320.CDS.1250

15. rhamnulokinase, EC 2.7.1.5
   ATP + L-Rhamnulose => ADP + proton + L-Rhamnulose 1-phosphate  (cytosol)
   Genes: g.240320.CDS.499 or g.240320.CDS.1354

16. D-Sorbitol Dehydrogenase (D-Fructose Producing), EC 1.1.1.14, 1.1.1.15
   Nicotinamide adenine dinucleotide + D-glucitol => D-Fructose + proton + Nicotinamide adenine dinucleotide - reduced  (cytosol)
   Genes: g.240320.CDS.137 or g.240320.CDS.4152

17. Hexokinase (D-Fructose:ATP), EC 2.7.1.1, 2.7.1.4
   ATP + D-Fructose => ADP + D-Fructose 6-phosphate + proton  (cytosol)

18. xylose isomerase, EC 5.3.1.5
   D-glucose <=> D-Fructose  (cytosol)
   Genes: g.240320.CDS.3615 or g.240320.CDS.5346

19. L-sorbose 1-phosphate reductase
   Nicotinamide adenine dinucleotide phosphate - reduced + L-Sorbose 1-phosphate <=> Nicotinamide adenine dinucleotide phosphate + D-Sorbitol 6-phosphate  (cytosol)
   Genes: g.240320.CDS.4071

Subsystem: Fructose and mannose metabolism